blankName (saracardoso/Metabolic_Models): Transport reactions (part 1 of 23)
Organism: Homo sapiens
4034 reactions and 586 genes.

1. MAR07294
   glucosyl-(alpha-D-mannosyl)6-beta-D-mannosyl-diacetylchitobiosyl-L-asparagine (protein) [endoplasmic reticulum] → glucosyl-(alpha-D-mannosyl)6-beta-D-mannosyl-diacetylchitobiosyl-L-asparagine (protein) [Golgi apparatus]
   MetaNetX MNXR99837

2. MAR07295
   (alpha-D-Glucosyl)3-(alpha-D-mannosyl)8-beta-D-mannosyl-diacetylchitobiosyl-L-asparagine (protein) [endoplasmic reticulum] → (alpha-D-Glucosyl)3-(alpha-D-mannosyl)8-beta-D-mannosyl-diacetylchitobiosyl-L-asparagine (protein) [Golgi apparatus]
   MetaNetX MNXR99853 Closed in the default model.

3. MAR07296
   (alpha-D-Glucosyl)2-(alpha-D-mannosyl)8-beta-D-mannosyl-diacetylchitobiosyl-L-asparagine (protein) [endoplasmic reticulum] → (alpha-D-Glucosyl)2-(alpha-D-mannosyl)8-beta-D-mannosyl-diacetylchitobiosyl-L-asparagine (protein) [Golgi apparatus]
   MetaNetX MNXR99851 Closed in the default model.

4. MAR07297
   (alpha-D-Glucosyl)-(alpha-D-mannosyl)8-beta-D-mannosyl-diacetylchitobiosyl-L-asparagine (protein) [endoplasmic reticulum] → (alpha-D-Glucosyl)-(alpha-D-mannosyl)8-beta-D-mannosyl-diacetylchitobiosyl-L-asparagine (protein) [Golgi apparatus]
   MetaNetX MNXR99840 Closed in the default model.

5. MAR07298
   glucosyl-(alpha-D-mannosyl)7-beta-D-mannosyl-diacetylchitobiosyl-L-asparagine, isoform B (protein) [endoplasmic reticulum] → glucosyl-(alpha-D-mannosyl)7-beta-D-mannosyl-diacetylchitobiosyl-L-asparagine, isoform B (protein) [Golgi apparatus]
   MetaNetX MNXR99838 Closed in the default model.

6. MAR07299
   glucosyl-(alpha-D-mannosyl)7-beta-D-mannosyl-diacetylchitobiosyl-L-asparagine, isoform C (protein) [endoplasmic reticulum] → glucosyl-(alpha-D-mannosyl)7-beta-D-mannosyl-diacetylchitobiosyl-L-asparagine, isoform C (protein) [Golgi apparatus]
   MetaNetX MNXR99839 Closed in the default model.

7. MAR07300
   (alpha-D-mannosyl)7-beta-D-mannosyl-diacetylchitobiosyl-L-asparagine, isoform B (protein) [endoplasmic reticulum] → (alpha-D-mannosyl)7-beta-D-mannosyl-diacetylchitobiosyl-L-asparagine, isoform B (protein) [Golgi apparatus]
   MetaNetX MNXR101323 Closed in the default model.

8. MAR02514
   (4Z,7Z,10Z,13Z,16Z,19Z)-docosahexaenoyl-CoA [cytosol] ⇌ (4Z,7Z,10Z,13Z,16Z,19Z)-docosahexaenoyl-CoA [peroxisome]

9. MAR02412
   (4Z,7Z,10Z,13Z,16Z)-docosapentaenoyl-CoA [cytosol] ⇌ (4Z,7Z,10Z,13Z,16Z)-docosapentaenoyl-CoA [peroxisome]

10. MAR03106
   acetyl-CoA [cytosol] ⇌ acetyl-CoA [peroxisome]

11. MAR03481
   phytanoyl-CoA [cytosol] ⇌ phytanoyl-CoA [peroxisome]
   Genes: SCP2

12. MAR03517
   4(R),8-dimethyl-nonanoyl-CoA [cytosol] ⇌ 4(R),8-dimethyl-nonanoyl-CoA [peroxisome]

13. MAR01619, EC 6.2.1.7
   3alpha,7alpha,12alpha-trihydroxy-5beta-cholestanate [cytosol] → 3alpha,7alpha,12alpha-trihydroxy-5beta-cholestanate [endoplasmic reticulum]
   Genes: SLC27A5 or SLC27A2
   Evidence: PMID 12543708
   MetaNetX MNXR104803 Closed in the default model.

14. MAR01620, EC 6.2.1.7
   3alpha,7alpha,12alpha-trihydroxy-5beta-cholestanate [cytosol] → 3alpha,7alpha,12alpha-trihydroxy-5beta-cholestanate [mitochondria]
   Genes: SLC27A5 or SLC27A2
   Evidence: PMID 12543708
   KEGG R04507; MetaNetX MNXR105206, MNXR108935 Closed in the default model.

15. Lipid, Flip-Flop Intracellular Transport, EC 2.3.1.21
   3alpha,7alpha,12alpha-trihydroxy-5beta-cholestanate [mitochondria] → 3alpha,7alpha,12alpha-trihydroxy-5beta-cholestanate [peroxisome]
   Evidence: PMID 12840657
   MetaNetX MNXR104803 Closed in the default model.

16. MAR01622
   3alpha,7alpha,12alpha-trihydroxy-5beta-cholestanate [cytosol] + ATP [cytosol] + H2O [cytosol] → 3alpha,7alpha,12alpha-trihydroxy-5beta-cholestanate [peroxisome] + ADP [cytosol] + H+ [cytosol] + Pi [cytosol]
   Genes: ABCD3
   Evidence: PMID 17173541
   MetaNetX MNXR106326 Closed in the default model.

17. MAR01623
   3alpha,7alpha,12alpha-trihydroxy-5beta-cholestanate [cytosol] → 3alpha,7alpha,12alpha-trihydroxy-5beta-cholestanate [peroxisome] Closed in the default model.

18. MAR01629, EC 1.14.13.95
   25(R)THCA-CoA [cytosol] → 25(R)THCA-CoA [peroxisome]
   Genes: CYP8B1
   Evidence: PMID 12543708
   MetaNetX MNXR125295 Closed in the default model.

19. MAR01630, EC 1.14.13.95
   25(R)THCA-CoA [cytosol] ⇌ 25(R)THCA-CoA [mitochondria]
   Genes: CYP8B1
   Evidence: PMID 12543708
   MetaNetX MNXR125295

20. MAR01631, EC 1.14.13.95
   25(R)THCA-CoA [cytosol] → 25(R)THCA-CoA [endoplasmic reticulum]
   Genes: CYP8B1
   Evidence: PMID 12543708
   MetaNetX MNXR125295 Closed in the default model.

21. Postulated Transport Reaction
   25(R)THCA-CoA [endoplasmic reticulum] + ATP [endoplasmic reticulum] + H2O [endoplasmic reticulum] → 25(R)THCA-CoA [peroxisome] + ADP [endoplasmic reticulum] + H+ [endoplasmic reticulum] + Pi [endoplasmic reticulum]
   Evidence: PMID 12543708, 17034878
   MetaNetX MNXR105424 Closed in the default model.

22. MAR01665, EC 6.2.1.7
   cholate [peroxisome] → cholate [cytosol]
   Genes: SLC27A5 or SLC27A2
   Evidence: PMID 12543708
   MetaNetX MNXR125298

23. MAR01850
   cholate [cytosol] ⇌ cholate [endoplasmic reticulum]
   Evidence: PMID 15975683
   MetaNetX MNXR105409

24. MAR08658
   ATP [cytosol] + cholate [cytosol] + H2O [cytosol] → ADP [cytosol] + cholate [extracellular] + H+ [cytosol] + Pi [cytosol]
   Genes: ABCB11 or ABCC3
   Rhea 50049, 50048; MetaNetX MNXR96698 Closed in the default model.

25. MAR08659
   cholate [extracellular] + HCO3- [cytosol] → cholate [cytosol] + HCO3- [extracellular]
   Genes: SLCO1A2 or SLCO1B3 or SLCO1B1
   MetaNetX MNXR96695 Closed in the default model.

26. MAR01903
   HCO3- [cytosol] + serotonin [extracellular] + S-glutathionyl-ethacrynic acid [cytosol] ⇌ HCO3- [extracellular] + serotonin [cytosol] + S-glutathionyl-ethacrynic acid [extracellular]
   Genes: SLC7A9 or SLCO1A2 or SLCO1B3
   Evidence: PMID 14579113
   MetaNetX MNXR106305

27. MAR06060
   GSH [cytosol] + HCO3- [cytosol] + lithocholate [extracellular] ⇌ GSH [extracellular] + HCO3- [extracellular] + lithocholate [cytosol]
   Genes: SLCO1A2 and SLCO1B3
   Evidence: PMID 11076394, 11076396, 14579113
   MetaNetX MNXR106040

28. MAR06095
   bilirubin [extracellular] + GSH [cytosol] + HCO3- [cytosol] ⇌ bilirubin [cytosol] + GSH [extracellular] + HCO3- [extracellular]
   Genes: SLCO1A2 and SLCO1B3
   Evidence: PMID 11076394, 11076396, 14579113
   MetaNetX MNXR106090

29. MAR04765
   bilirubin [cytosol] ⇌ bilirubin [endoplasmic reticulum]
   Evidence: PMID 12883891, 12856180, 11023036, 1554704, 18021224, 4553030, 793184, 8725559, 8781017, 12739169
   MetaNetX MNXR96262

30. MAR05004
   bilirubin [cytosol] + Na+ [cytosol] → bilirubin [endoplasmic reticulum] + Na+ [endoplasmic reticulum]
   Genes: CP
   Evidence: PMID 11023036, 1554704, 18021224, 4553030, 8725559
   MetaNetX MNXR105407 Closed in the default model.

31. MAR06106
   GSH [cytosol] + HCO3- [cytosol] + leukotriene E4 [extracellular] ⇌ GSH [extracellular] + HCO3- [extracellular] + leukotriene E4 [cytosol]
   Genes: SLCO1B1
   Evidence: PMID 11076394, 11076396, 14579113
   MetaNetX MNXR106098

32. MAR06220
   20-hydroxy-arachidonate [cytosol] + GSH [extracellular] + HCO3- [extracellular] → 20-hydroxy-arachidonate [extracellular] + GSH [cytosol] + HCO3- [cytosol]
   Genes: SLCO2A1
   Evidence: PMID 11076394, 11076396, 14579113
   MetaNetX MNXR106212 Closed in the default model.

33. MAR08771
   ATP [cytosol] + GSH [cytosol] + H2O [cytosol] → ADP [cytosol] + GSH [mitochondria] + H+ [cytosol] + Pi [cytosol]
   Rhea 29792, 29791; MetaNetX MNXR100447 Closed in the default model.

34. MAR06391
   AKG [cytosol] + GSH [mitochondria] → AKG [mitochondria] + GSH [cytosol]
   Genes: SLC25A11
   Evidence: PMID 15845418
   MetaNetX MNXR106328 Closed in the default model.

35. MAR04237
   2-oxoadipate [cytosol] + AKG [mitochondria] ⇌ 2-oxoadipate [mitochondria] + AKG [cytosol]
   Genes: SLC25A21
   Evidence: PMID 14598172
   MetaNetX MNXR94819

36. MAR06014
   AKG [cytosol] + pyruvate [extracellular] → AKG [extracellular] + pyruvate [cytosol]
   Genes: SLC16A8 or SLC16A6 or SLC16A7 or SLC16A3 or SLC16A1 or SLC16A4 or SLC16A5
   Evidence: PMID 12739169
   MetaNetX MNXR105995 Closed in the default model.

37. MAR04933
   AKG [extracellular] + Na+ [extracellular] → AKG [cytosol] + Na+ [cytosol]
   Genes: SLC25A19
   Evidence: PMID 11287335, 11327718
   MetaNetX MNXR95660 Closed in the default model.

38. MAR06022
   acetate [extracellular] + AKG [cytosol] → acetate [cytosol] + AKG [extracellular]
   Genes: SLC16A8 or SLC16A6 or SLC16A7 or SLC16A3 or SLC16A1 or SLC16A4 or SLC16A5
   Evidence: PMID 12739169
   MetaNetX MNXR106003 Closed in the default model.

39. MAR06001
   acetate [cytosol] + acetoacetate [extracellular] → acetate [extracellular] + acetoacetate [cytosol]
   Genes: SLC16A8 or SLC16A6 or SLC16A7 or SLC16A3 or SLC16A1 or SLC16A4 or SLC16A5
   Evidence: PMID 12739169
   MetaNetX MNXR105982 Closed in the default model.

40. MAR04934
   acetate [extracellular] + Na+ [extracellular] → acetate [cytosol] + Na+ [cytosol]
   Evidence: PMID 12107270, 12739169, 12829793, 17245649, 18375207, 8476015, 8557697, 9786900
   MetaNetX MNXR95430 Closed in the default model.

41. MAR06015
   acetate [cytosol] + pyruvate [extracellular] → acetate [extracellular] + pyruvate [cytosol]
   Genes: SLC16A8 or SLC16A6 or SLC16A7 or SLC16A3 or SLC16A1 or SLC16A4 or SLC16A5
   Evidence: PMID 12739169
   MetaNetX MNXR105996 Closed in the default model.

42. MAR04935
   acetate [extracellular] + H+ [extracellular] → acetate [cytosol] + H+ [cytosol]
   Genes: SLC16A8 or SLC16A6 or SLC16A7 or SLC16A3 or SLC16A1 or SLC16A4 or SLC16A5
   Evidence: PMID 12107270, 12739169, 12829793, 17173541, 17245649, 18305372, 18375207, 8476015, 8557697, 9651205, 9786900
   MetaNetX MNXR95429 Closed in the default model.

43. MAR06031
   acetate [cytosol] + formate [extracellular] ⇌ acetate [extracellular] + formate [cytosol]
   Genes: SLC16A8 or SLC16A6 or SLC16A7 or SLC16A3 or SLC16A1 or SLC16A4 or SLC16A5
   Evidence: PMID 12739169
   MetaNetX MNXR106012

44. MAR06008
   2-hydroxybutyrate [cytosol] + acetate [extracellular] → 2-hydroxybutyrate [extracellular] + acetate [cytosol]
   Genes: SLC16A8 or SLC16A6 or SLC16A7 or SLC16A3 or SLC16A1 or SLC16A4 or SLC16A5
   Evidence: PMID 12739169
   MetaNetX MNXR105989 Closed in the default model.

45. MAR06009
   2-hydroxybutyrate [cytosol] + formate [extracellular] ⇌ 2-hydroxybutyrate [extracellular] + formate [cytosol]
   Genes: SLC16A8 or SLC16A6 or SLC16A7 or SLC16A3 or SLC16A1 or SLC16A4 or SLC16A5
   Evidence: PMID 12739169
   MetaNetX MNXR105990

46. MAR06054
   (R)-3-hydroxybutanoate [cytosol] + 2-hydroxybutyrate [extracellular] → (R)-3-hydroxybutanoate [extracellular] + 2-hydroxybutyrate [cytosol]
   Genes: SLC16A8 or SLC16A6 or SLC16A7 or SLC16A3 or SLC16A1 or SLC16A4 or SLC16A5
   Evidence: PMID 12739169
   MetaNetX MNXR106035 Closed in the default model.

47. MAR05018
   (R)-3-hydroxybutanoate [extracellular] + H+ [extracellular] → (R)-3-hydroxybutanoate [cytosol] + H+ [cytosol]
   Genes: SLC16A8 or SLC16A6 or SLC16A7 or SLC16A3 or SLC16A1 or SLC16A4 or SLC16A5
   Evidence: PMID 12739169, 18305372
   MetaNetX MNXR96249 Closed in the default model.

48. MAR06021
   (R)-3-hydroxybutanoate [cytosol] + pyruvate [extracellular] → (R)-3-hydroxybutanoate [extracellular] + pyruvate [cytosol]
   Genes: SLC16A8 or SLC16A6 or SLC16A7 or SLC16A3 or SLC16A1 or SLC16A4 or SLC16A5
   Evidence: PMID 12739169
   MetaNetX MNXR106002 Closed in the default model.

49. MAR06041
   (R)-3-hydroxybutanoate [cytosol] + formate [extracellular] ⇌ (R)-3-hydroxybutanoate [extracellular] + formate [cytosol]
   Genes: SLC16A8 or SLC16A6 or SLC16A7 or SLC16A3 or SLC16A1 or SLC16A4 or SLC16A5
   Evidence: PMID 12739169
   MetaNetX MNXR106022

50. MAR06002
   acetoacetate [cytosol] + formate [extracellular] ⇌ acetoacetate [extracellular] + formate [cytosol]
   Genes: SLC16A8 or SLC16A6 or SLC16A7 or SLC16A3 or SLC16A1 or SLC16A4 or SLC16A5
   Evidence: PMID 12739169
   MetaNetX MNXR105983

51. MAR04976
   acetoacetate [extracellular] + H+ [extracellular] → acetoacetate [cytosol] + H+ [cytosol]
   Genes: SLC16A8 or SLC16A6 or SLC16A7 or SLC16A3 or SLC16A1 or SLC16A4 or SLC16A5
   Evidence: PMID 12107270, 12739169, 12829793, 17173541, 17245649, 18305372, 18375207, 8476015, 8557697, 9786900
   MetaNetX MNXR95207 Closed in the default model.

52. MAR06000
   acetoacetate [cytosol] + pyruvate [extracellular] → acetoacetate [extracellular] + pyruvate [cytosol]
   Genes: SLC16A8 or SLC16A6 or SLC16A7 or SLC16A3 or SLC16A1 or SLC16A4 or SLC16A5
   Evidence: PMID 12739169
   MetaNetX MNXR105475 Closed in the default model.

53. MAR06004
   acetoacetate [extracellular] + L-lactate [cytosol] → acetoacetate [cytosol] + L-lactate [extracellular]
   Genes: SLC16A8 or SLC16A6 or SLC16A7 or SLC16A3 or SLC16A1 or SLC16A4 or SLC16A5
   Evidence: PMID 12739169
   MetaNetX MNXR105985 Closed in the default model.

54. MAR06003
   acetoacetate [cytosol] + propanoate [extracellular] → acetoacetate [extracellular] + propanoate [cytosol]
   Genes: SLC16A8 or SLC16A6 or SLC16A7 or SLC16A3 or SLC16A1 or SLC16A4 or SLC16A5
   Evidence: PMID 12739169
   MetaNetX MNXR105984 Closed in the default model.

55. MAR06006
   2-hydroxybutyrate [cytosol] + acetoacetate [extracellular] → 2-hydroxybutyrate [extracellular] + acetoacetate [cytosol]
   Genes: SLC16A8 or SLC16A6 or SLC16A7 or SLC16A3 or SLC16A1 or SLC16A4 or SLC16A5
   Evidence: PMID 12739169
   MetaNetX MNXR105987 Closed in the default model.

56. MAR08075
   2-hydroxybutyrate [extracellular] + H+ [extracellular] → 2-hydroxybutyrate [cytosol] + H+ [cytosol]
   Genes: SLC16A7 or SLC16A3 or SLC16A1
   MetaNetX MNXR94797 Closed in the default model.

57. MAR06007
   2-hydroxybutyrate [cytosol] + pyruvate [extracellular] → 2-hydroxybutyrate [extracellular] + pyruvate [cytosol]
   Genes: SLC16A8 or SLC16A6 or SLC16A7 or SLC16A3 or SLC16A1 or SLC16A4 or SLC16A5
   Evidence: PMID 12739169
   MetaNetX MNXR105988 Closed in the default model.

58. MAR06020
   pyruvate [cytosol] + retinoate [extracellular] → pyruvate [extracellular] + retinoate [cytosol]
   Genes: SLC16A8 or SLC16A6 or SLC16A7 or SLC16A3 or SLC16A1 or SLC16A4 or SLC16A5
   Evidence: PMID 12739169
   MetaNetX MNXR106001 Closed in the default model.

59. MAR04928
   H+ [extracellular] + pyruvate [extracellular] → H+ [cytosol] + pyruvate [cytosol]
   Genes: SLC16A8 or SLC16A6 or SLC16A7 or SLC16A3 or SLC16A1 or SLC16A4 or SLC16A5
   Evidence: PMID 12739169, 18305372
   Rhea 64721, 64720; MetaNetX MNXR103385 Closed in the default model.

60. MAR04926
   H+ [cytosol] + pyruvate [cytosol] → H+ [mitochondria] + pyruvate [mitochondria]
   Genes: MPC1 or MPC2 or MPC1L
   Evidence: PMID 12739169, 18305372
   MetaNetX MNXR103385

61. MAR05426
   acetoacetate [cytosol] + pyruvate [mitochondria] ⇌ acetoacetate [mitochondria] + pyruvate [cytosol]
   MetaNetX MNXR105475

62. MAR04930
   H+ [cytosol] + pyruvate [cytosol] ⇌ H+ [peroxisome] + pyruvate [peroxisome]
   Genes: SLC16A8 or SLC16A6 or SLC16A7 or SLC16A3 or SLC16A1 or SLC16A4 or SLC16A5
   Evidence: PMID 12739169, 18305372
   Rhea 64723, 64720; MetaNetX MNXR103385

63. Pyruvate Transport by Smct1
   Na+ [extracellular] + pyruvate [extracellular] ⇌ Na+ [cytosol] + pyruvate [cytosol]
   Genes: SLC5A8

64. MAR06016
   formate [cytosol] + pyruvate [extracellular] → formate [extracellular] + pyruvate [cytosol]
   Genes: SLC16A8 or SLC16A6 or SLC16A7 or SLC16A3 or SLC16A1 or SLC16A4 or SLC16A5
   Evidence: PMID 12739169
   MetaNetX MNXR105997 Closed in the default model.

65. MAR06023
   AKG [cytosol] + formate [extracellular] → AKG [extracellular] + formate [cytosol]
   Genes: SLC16A8 or SLC16A6 or SLC16A7 or SLC16A3 or SLC16A1 or SLC16A4 or SLC16A5
   Evidence: PMID 12739169
   MetaNetX MNXR106004 Closed in the default model.

66. MAR05992
   AKG [extracellular] + 3 Na+ [extracellular] → AKG [cytosol] + 3 Na+ [cytosol]
   Genes: SLC13A3
   Evidence: PMID 12739168, 12915942
   MetaNetX MNXR95662 Closed in the default model.

67. MAR06024
   AKG [cytosol] + propanoate [extracellular] → AKG [extracellular] + propanoate [cytosol]
   Genes: SLC16A8 or SLC16A6 or SLC16A7 or SLC16A3 or SLC16A1 or SLC16A4 or SLC16A5
   Evidence: PMID 12739169
   MetaNetX MNXR106005 Closed in the default model.

68. MAR06026
   AKG [cytosol] + L-lactate [extracellular] ⇌ AKG [extracellular] + L-lactate [cytosol]
   Genes: SLC16A8 or SLC16A6 or SLC16A7 or SLC16A3 or SLC16A1 or SLC16A4 or SLC16A5
   Evidence: PMID 12739169
   MetaNetX MNXR106007

69. MAR06029
   (R)-3-hydroxybutanoate [cytosol] + AKG [extracellular] → (R)-3-hydroxybutanoate [extracellular] + AKG [cytosol]
   Genes: SLC16A8 or SLC16A6 or SLC16A7 or SLC16A3 or SLC16A1 or SLC16A4 or SLC16A5
   Evidence: PMID 12739169
   MetaNetX MNXR106010 Closed in the default model.

70. MAR06025
   acetoacetate [extracellular] + AKG [cytosol] → acetoacetate [cytosol] + AKG [extracellular]
   Genes: SLC16A8 or SLC16A6 or SLC16A7 or SLC16A3 or SLC16A1 or SLC16A4 or SLC16A5
   Evidence: PMID 12739169
   MetaNetX MNXR106006 Closed in the default model.

71. MAR06005
   acetoacetate [cytosol] + retinoate [extracellular] → acetoacetate [extracellular] + retinoate [cytosol]
   Genes: SLC16A8 or SLC16A6 or SLC16A7 or SLC16A3 or SLC16A1 or SLC16A4 or SLC16A5
   Evidence: PMID 12739169
   MetaNetX MNXR105986 Closed in the default model.

72. MAR06047
   (R)-3-hydroxybutanoate [cytosol] + acetoacetate [extracellular] → (R)-3-hydroxybutanoate [extracellular] + acetoacetate [cytosol]
   Genes: SLC16A8 or SLC16A6 or SLC16A7 or SLC16A3 or SLC16A1 or SLC16A4 or SLC16A5
   Evidence: PMID 12739169
   MetaNetX MNXR106028 Closed in the default model.

73. MAR06046
   acetoacetate [cytosol] + butyrate [extracellular] → acetoacetate [extracellular] + butyrate [cytosol]
   Genes: SLC16A8 or SLC16A6 or SLC16A7 or SLC16A3 or SLC16A1 or SLC16A4 or SLC16A5
   Evidence: PMID 12739169
   MetaNetX MNXR106027 Closed in the default model.

74. MAR00155
   butyrate [extracellular] ⇌ butyrate [cytosol]
   Genes: SLC27A6 or FABP3 or SLC27A1 or CD36 or SLC27A3 or FABP2 or FABP1 or FABP7 or FABP5 or SLC27A4 or FABP6 or FABP4 or FABP12 or FABP9

75. MAR06019
   butyrate [cytosol] + pyruvate [extracellular] → butyrate [extracellular] + pyruvate [cytosol]
   Genes: SLC16A8 or SLC16A6 or SLC16A7 or SLC16A3 or SLC16A1 or SLC16A4 or SLC16A5
   Evidence: PMID 12739169
   MetaNetX MNXR106000 Closed in the default model.

76. MAR06012
   2-hydroxybutyrate [cytosol] + butyrate [extracellular] → 2-hydroxybutyrate [extracellular] + butyrate [cytosol]
   Genes: SLC16A8 or SLC16A6 or SLC16A7 or SLC16A3 or SLC16A1 or SLC16A4 or SLC16A5
   Evidence: PMID 12739169
   MetaNetX MNXR105993 Closed in the default model.

77. MAR06039
   butyrate [cytosol] + formate [extracellular] → butyrate [extracellular] + formate [cytosol]
   Genes: SLC16A8 or SLC16A6 or SLC16A7 or SLC16A3 or SLC16A1 or SLC16A4 or SLC16A5
   Evidence: PMID 12739169
   MetaNetX MNXR106020 Closed in the default model.

78. MAR06027
   AKG [cytosol] + butyrate [extracellular] → AKG [extracellular] + butyrate [cytosol]
   Genes: SLC16A8 or SLC16A6 or SLC16A7 or SLC16A3 or SLC16A1 or SLC16A4 or SLC16A5
   Evidence: PMID 12739169
   MetaNetX MNXR106008 Closed in the default model.

79. MAR06030
   2-hydroxybutyrate [cytosol] + AKG [extracellular] → 2-hydroxybutyrate [extracellular] + AKG [cytosol]
   Genes: SLC16A8 or SLC16A6 or SLC16A7 or SLC16A3 or SLC16A1 or SLC16A4 or SLC16A5
   Evidence: PMID 12739169
   MetaNetX MNXR106011 Closed in the default model.

80. MAR06028
   AKG [cytosol] + retinoate [extracellular] → AKG [extracellular] + retinoate [cytosol]
   Genes: SLC16A8 or SLC16A6 or SLC16A7 or SLC16A3 or SLC16A1 or SLC16A4 or SLC16A5
   Evidence: PMID 12739169
   MetaNetX MNXR106009 Closed in the default model.

81. Transport of 2-Oxoadipate by Alpha-Ketoglutarate Antiport, EC 3.1.1.4
   2-oxoadipate [cytosol] + AKG [extracellular] ⇌ AKG [cytosol] + 2-oxoadipate [extracellular]

82. MAR09623
   AKG [cytosol] + dehydroepiandrosterone sulfate [extracellular] → AKG [extracellular] + dehydroepiandrosterone sulfate [cytosol]
   Genes: SLC22A7 or SLC22A11 Closed in the default model.

83. Transport of Homovanillate by Oat3
   AKG [extracellular] + homovanillate [cytosol] ⇌ AKG [cytosol] + homovanillate [extracellular]
   Genes: SLC22A8
   Evidence: PMID 11967025, 12679720, 21865262

84. MAR09624
   AKG [cytosol] + estrone 3-sulfate [extracellular] → AKG [extracellular] + estrone 3-sulfate [cytosol]
   Genes: SLC22A7 or SLC22A11 Closed in the default model.

85. Transport of 3-Hydroxy-Glutarate, Extracellular, Antiport
   AKG [extracellular] + 3-Hydroxy-Glutarate [cytosol] ⇌ AKG [cytosol] + 3-Hydroxy-Glutarate [extracellular]
   Genes: SLC22A8

86. MAR08022
   AKG [cytosol] + L-2-aminoadipate [mitochondria] → AKG [mitochondria] + L-2-aminoadipate [cytosol]
   Genes: SLC25A21
   MetaNetX MNXR94780 Closed in the default model.

87. MAR04852
   AKG [cytosol] + malate [mitochondria] ⇌ AKG [mitochondria] + malate [cytosol]
   Genes: SLC25A11
   Evidence: PMID 14598172, 17173541, 18406340, 10585886, 4424886, 4441366, 5099217, 8329439
   MetaNetX MNXR95659

88. MAR06286
   AKG [mitochondria] + citrate [cytosol] + H+ [cytosol] → AKG [cytosol] + citrate [mitochondria] + H+ [mitochondria]
   Genes: SLC25A1
   Evidence: PMID 14598172
   MetaNetX MNXR106262 Closed in the default model.

89. MAR04851
   AKG [cytosol] + succinate [mitochondria] → AKG [mitochondria] + succinate [cytosol]
   Genes: SLC25A10
   Evidence: PMID 14598172, 17173541, 18406340, 10585886, 4424886, 4441366, 5099217, 8329439
   MetaNetX MNXR105393 Closed in the default model.

90. MAR06289
   AKG [mitochondria] + H+ [cytosol] + isocitrate [cytosol] → AKG [cytosol] + H+ [mitochondria] + isocitrate [mitochondria]
   Genes: SLC25A1
   Evidence: PMID 14598172
   MetaNetX MNXR106265 Closed in the default model.

91. MAR06330
   AKG [cytosol] + Pi [mitochondria] → AKG [mitochondria] + Pi [cytosol]
   Genes: SLC25A10
   Evidence: PMID 14598172, 10585886, 4424886, 4441366, 5099217, 8329439
   MetaNetX MNXR106292 Closed in the default model.

92. MAR06293
   AKG [mitochondria] + cis-aconitate [cytosol] + H+ [cytosol] → AKG [cytosol] + cis-aconitate [mitochondria] + H+ [mitochondria]
   Genes: SLC25A1
   Evidence: PMID 14598172
   MetaNetX MNXR106269 Closed in the default model.

93. MAR00713
   AKG [cytosol] + isocitrate [peroxisome] → AKG [peroxisome] + isocitrate [cytosol]
   Genes: HIF1A
   Evidence: PMID 16919238, 14598172, 18406340, 8132483, 16919238, 17173541
   MetaNetX MNXR95658 Closed in the default model.

94. MAR07797
   AKG [cytosol] ⇌ AKG [peroxisome]
   MetaNetX MNXR95663

95. MAR06290
   H+ [cytosol] + isocitrate [cytosol] + succinate [mitochondria] → H+ [mitochondria] + isocitrate [mitochondria] + succinate [cytosol]
   Genes: SLC25A1
   Evidence: PMID 14598172
   MetaNetX MNXR106266 Closed in the default model.

96. MAR04972
   citrate [cytosol] + isocitrate [mitochondria] → citrate [mitochondria] + isocitrate [cytosol]
   Genes: SLC25A1
   Evidence: PMID 14598172
   MetaNetX MNXR96755 Closed in the default model.

97. MAR04964
   citrate [mitochondria] + H+ [mitochondria] + malate [cytosol] → citrate [cytosol] + H+ [cytosol] + malate [mitochondria]
   Genes: SLC25A1
   Evidence: PMID 14598172, 18406340, 8132483, 16919238, 17173541
   MetaNetX MNXR96753 Closed in the default model.

98. MAR06287
   citrate [cytosol] + H+ [cytosol] + succinate [mitochondria] → citrate [mitochondria] + H+ [mitochondria] + succinate [cytosol]
   Genes: SLC25A1
   Evidence: PMID 14598172
   MetaNetX MNXR106263 Closed in the default model.

99. MAR04971
   citrate [mitochondria] + PEP [cytosol] → citrate [cytosol] + PEP [mitochondria]
   Genes: SLC25A1
   Evidence: PMID 14598172
   MetaNetX MNXR96754 Closed in the default model.

100. MAR06288
   citrate [cytosol] + H+ [cytosol] + oxalate [mitochondria] → citrate [mitochondria] + H+ [mitochondria] + oxalate [cytosol]
   Genes: SLC25A1
   Evidence: PMID 14598172
   MetaNetX MNXR106264 Closed in the default model.

101. MAR04957
   citrate [mitochondria] → citrate [cytosol] Closed in the default model.

102. Citrate Transport, Mitochondrial, EC 4.2.1.56
   citrate [cytosol] + malate [mitochondria] → citrate [mitochondria] + malate [cytosol]
   Genes: SLC25A1
   Evidence: PMID 14598172
   MetaNetX MNXR96753 Closed in the default model.

103. MAR06276
   cis-aconitate [cytosol] + citrate [mitochondria] → cis-aconitate [mitochondria] + citrate [cytosol]
   Genes: SLC25A1
   Evidence: PMID 14598172
   MetaNetX MNXR106253 Closed in the default model.

104. MAR06298
   cis-aconitate [mitochondria] + PEP [cytosol] → cis-aconitate [cytosol] + PEP [mitochondria]
   Genes: SLC25A1
   Evidence: PMID 14598172
   MetaNetX MNXR106274 Closed in the default model.

105. MAR06277
   cis-aconitate [cytosol] + isocitrate [mitochondria] → cis-aconitate [mitochondria] + isocitrate [cytosol]
   Genes: SLC25A1
   Evidence: PMID 14598172
   MetaNetX MNXR106254 Closed in the default model.

106. Mitochondrial Carrier (Mc) Tcdb:2.A.29.7.2
   AKG [cytosol] + cis-aconitate [mitochondria] → AKG [mitochondria] + cis-aconitate [cytosol]
   Genes: SLC25A1
   Evidence: PMID 14598172, 16919238, 17173541, 18406340, 8132483
   MetaNetX MNXR106258 Closed in the default model.

107. Mitochondrial Carrier (Mc) Tcdb:2.A.29.7.2
   AKG [cytosol] + citrate [mitochondria] ⇌ AKG [mitochondria] + citrate [cytosol]
   Genes: SLC25A1
   Evidence: PMID 14598172, 16919238, 17173541, 18406340, 8132483
   MetaNetX MNXR95654

108. Mitochondrial Carrier (Mc) Tcdb:2.A.29.7.2
   citrate [cytosol] + succinate [mitochondria] → citrate [mitochondria] + succinate [cytosol]
   Genes: SLC25A1
   Evidence: PMID 14598172, 16919238, 17173541, 18406340, 8132483
   Rhea 28838, 28835; MetaNetX MNXR96752 Closed in the default model.

109. Mitochondrial Carrier (Mc) Tcdb:2.A.29.7.2
   citrate [mitochondria] + oxalate [cytosol] → citrate [cytosol] + oxalate [mitochondria]
   Genes: SLC25A1
   Evidence: PMID 14598172, 16919238, 17173541, 18406340, 8132483
   MetaNetX MNXR106255 Closed in the default model.

110. MAR06292
   H+ [cytosol] + isocitrate [cytosol] + oxalate [mitochondria] → H+ [mitochondria] + isocitrate [mitochondria] + oxalate [cytosol]
   Genes: SLC25A1
   Evidence: PMID 14598172
   MetaNetX MNXR106268 Closed in the default model.

111. MAR06297
   isocitrate [mitochondria] + PEP [cytosol] → isocitrate [cytosol] + PEP [mitochondria]
   Genes: SLC25A1
   Evidence: PMID 14598172
   MetaNetX MNXR106273 Closed in the default model.

112. MAR06291
   H+ [cytosol] + isocitrate [cytosol] + malate [mitochondria] → H+ [mitochondria] + isocitrate [mitochondria] + malate [cytosol]
   Genes: SLC25A1
   Evidence: PMID 14598172
   MetaNetX MNXR106267 Closed in the default model.

113. Mitochondrial Carrier (Mc) Tcdb:2.A.29.7.2
   isocitrate [mitochondria] + malate [cytosol] → isocitrate [cytosol] + malate [mitochondria]
   Genes: SLC25A1
   Evidence: PMID 14598172, 16919238, 17173541, 18406340, 8132483
   MetaNetX MNXR101344 Closed in the default model.

114. MAR06986
   isocitrate [cytosol] → isocitrate [peroxisome] Closed in the default model.

115. Transport of Isocitrate
   isocitrate [extracellular] ⇌ isocitrate [cytosol]

116. MAR03949
   malate [mitochondria] + OAA [cytosol] → malate [cytosol] + OAA [mitochondria]
   MetaNetX MNXR101346 Closed in the default model.

117. MAR04865
   malate [cytosol] + Pi [mitochondria] → malate [mitochondria] + Pi [cytosol]
   Genes: SLC25A10
   Evidence: PMID 14598172, 10585886, 4424886, 4441366, 5099217, 8329439
   MetaNetX MNXR101374 Closed in the default model.

118. MAR04855
   fumarate [cytosol] + malate [mitochondria] → fumarate [mitochondria] + malate [cytosol]
   Genes: SLC25A11
   Evidence: PMID 14598172, 17173541, 18406340, 10585886, 4424886, 4441366, 5099217, 8329439
   MetaNetX MNXR105394 Closed in the default model.

119. MAR04867
   malate [cytosol] + sulfate [mitochondria] → malate [mitochondria] + sulfate [cytosol]
   Genes: SLC25A10
   Evidence: PMID 14598172, 10585886, 4424886, 4441366, 5099217, 8329439
   MetaNetX MNXR101349 Closed in the default model.

120. MAR06295
   cis-aconitate [cytosol] + H+ [cytosol] + malate [mitochondria] → cis-aconitate [mitochondria] + H+ [mitochondria] + malate [cytosol]
   Genes: SLC25A1
   Evidence: PMID 14598172
   MetaNetX MNXR106271

121. Mitochondrial Carrier (Mc) Tcdb:2.A.29.7.2
   cis-aconitate [mitochondria] + succinate [cytosol] ⇌ cis-aconitate [cytosol] + succinate [mitochondria]
   Genes: SLC25A1
   Evidence: PMID 14598172, 16919238, 17173541, 18406340, 8132483
   MetaNetX MNXR106259

122. MAR06294
   cis-aconitate [cytosol] + H+ [cytosol] + succinate [mitochondria] → cis-aconitate [mitochondria] + H+ [mitochondria] + succinate [cytosol]
   Genes: SLC25A1
   Evidence: PMID 14598172
   MetaNetX MNXR106270 Closed in the default model.

123. Mitochondrial Carrier (Mc) Tcdb:2.A.29.7.2
   cis-aconitate [mitochondria] + malate [cytosol] → cis-aconitate [cytosol] + malate [mitochondria]
   Genes: SLC25A1
   Evidence: PMID 14598172, 16919238, 17173541, 18406340, 8132483
   MetaNetX MNXR106260 Closed in the default model.

124. MAR06296
   cis-aconitate [cytosol] + H+ [cytosol] + oxalate [mitochondria] → cis-aconitate [mitochondria] + H+ [mitochondria] + oxalate [cytosol]
   Genes: SLC25A1
   Evidence: PMID 14598172
   MetaNetX MNXR106272 Closed in the default model.

125. Mitochondrial Carrier (Mc) Tcdb:2.A.29.7.2
   cis-aconitate [mitochondria] + oxalate [cytosol] → cis-aconitate [cytosol] + oxalate [mitochondria]
   Genes: SLC25A1
   Evidence: PMID 14598172, 16919238, 17173541, 18406340, 8132483
   MetaNetX MNXR106261 Closed in the default model.

126. Transport of Cis-Aconitate, Extracellular
   cis-aconitate [cytosol] + 3 Na+ [cytosol] → 3 Na+ [extracellular] + cis-aconitate [extracellular] Closed in the default model.

127. MAR06531
   2 chloride [extracellular] + oxalate [cytosol] → 2 chloride [cytosol] + oxalate [extracellular]
   Genes: SLC26A6

128. MAR05990
   chloride [cytosol] + K+ [cytosol] → chloride [extracellular] + K+ [extracellular]
   Genes: SLC12A7 or SLC12A4 or SLC12A5 or SLC12A6
   Evidence: PMID 12739168, 8663127
   MetaNetX MNXR100930 Closed in the default model.

129. MAR04956
   2 chloride [extracellular] + K+ [extracellular] + Na+ [extracellular] → 2 chloride [cytosol] + K+ [cytosol] + Na+ [cytosol]
   Genes: SLC12A2 or SLC12A1
   Evidence: PMID 12739168, 8640224
   MetaNetX MNXR101968 Closed in the default model.

130. Bicarbonate Transport (HCl/ (Hcl/NaHCO3 Exchange)
   chloride [cytosol] + H+ [cytosol] + HCO3- [extracellular] + Na+ [extracellular] ⇌ chloride [extracellular] + H+ [extracellular] + HCO3- [cytosol] + Na+ [cytosol]
   Genes: SLC4A8 or SLC4A10
   Evidence: PMID 14722772
   MetaNetX MNXR101904

131. MAR05454
   chloride [extracellular] + 2 Na+ [extracellular] + taurine [extracellular] → chloride [cytosol] + 2 Na+ [cytosol] + taurine [cytosol]
   Genes: SLC6A6
   Evidence: PMID 12719981 Closed in the default model.

132. Betaine Transport by Bgt
   betaine [extracellular] + chloride [extracellular] + Na+ [extracellular] ⇌ betaine [cytosol] + chloride [cytosol] + Na+ [cytosol]
   Genes: SLC6A12

133. MAR08890
   betaine [cytosol] → betaine [mitochondria]
   MetaNetX MNXR100317 Closed in the default model.

134. 2-Methylbutyrylglycine Transport, Extracellular
   chloride [cytosol] + 3 Na+ [cytosol] + 2-methylbutyrylglycine [cytosol] → chloride [extracellular] + 3 Na+ [extracellular] + 2-methylbutyrylglycine [extracellular]
   Genes: SLC6A5
   Evidence: PMID 16899062, 2345678, 15817498, 12719981 Closed in the default model.

135. MAR05455
   chloride [extracellular] + glycine [extracellular] + 2 Na+ [extracellular] → chloride [cytosol] + glycine [cytosol] + 2 Na+ [cytosol]
   Genes: SLC6A9 or SLC6A14
   Evidence: PMID 12719981 Closed in the default model.

136. 3-Methyl-Crotonyl-Glycine Transport, Extracellular
   chloride [cytosol] + 3 Na+ [cytosol] + 3-methylcrotonoylglycine [cytosol] → chloride [extracellular] + 3 Na+ [extracellular] + 3-methylcrotonoylglycine [extracellular]
   Genes: SLC6A5
   Evidence: PMID 20649585, 12719981 Closed in the default model.

137. MAR05457
   chloride [extracellular] + glycine [extracellular] + 3 Na+ [extracellular] → chloride [cytosol] + glycine [cytosol] + 3 Na+ [cytosol]
   Genes: SLC6A5 Closed in the default model.

138. Isovalerylglycine Transport, Extracellular
   chloride [cytosol] + 3 Na+ [cytosol] + isovalerylglycine [cytosol] ⇌ chloride [extracellular] + 3 Na+ [extracellular] + isovalerylglycine [extracellular]
   Genes: SLC6A5
   Evidence: PMID 20649585, 12719981

139. MAR06058
   chloride [extracellular] → chloride [cytosol]
   Genes: SLC26A7 or SLC26A9
   Evidence: PMID 12811560
   Rhea 29825, 29823; MetaNetX MNXR96797 Closed in the default model.

140. CLCFTRtm
   chloride [cytosol] → chloride [mitochondria]
   Rhea 29826, 29823 Closed in the default model.

141. Chloride Hydroxide Mitochondrial Transport
   hydroxide [cytosol] + chloride [mitochondria] → chloride [cytosol] + hydroxide [mitochondria] Closed in the default model.

142. MAR08747
   2 hydroxide [mitochondria] + thiamin-PP [cytosol] → 2 hydroxide [cytosol] + thiamin-PP [mitochondria]
   MetaNetX MNXR104824 Closed in the default model.

143. MAR06533
   2 chloride [extracellular] + hydroxide [cytosol] → 2 chloride [cytosol] + hydroxide [extracellular]
   Genes: SLC26A6 Closed in the default model.

144. MAR07682
   5-formyl-THF [cytosol] + hydroxide [extracellular] ⇌ 5-formyl-THF [extracellular] + hydroxide [cytosol]
   Genes: SLC19A1
   Evidence: PMID 9602167
   MetaNetX MNXR95074

145. 5-Formyltetrahydrofolate Transport via Anion Exchange
   5-formyl-THF [extracellular] + H2O [cytosol] ⇌ 5-formyl-THF [cytosol] + H2O [extracellular]
   Genes: SLC19A1
   Evidence: PMID 11375437, 14770311
   MetaNetX MNXR95074

146. MAR07686
   hydroxide [cytosol] + thiamin-P [extracellular] → hydroxide [extracellular] + thiamin-P [cytosol]
   Genes: SLC19A1
   Evidence: PMID 9602167
   MetaNetX MNXR104822 Closed in the default model.

147. MAR07683
   5-methyl-THF [cytosol] + hydroxide [extracellular] → 5-methyl-THF [extracellular] + hydroxide [cytosol]
   Genes: SLC19A1
   Evidence: PMID 9602167
   MetaNetX MNXR95089 Closed in the default model.

148. 5-Methyltetrahydrofolate Transport via Anion Exchange
   5-methyl-THF [extracellular] + H2O [cytosol] ⇌ 5-methyl-THF [cytosol] + H2O [extracellular]
   Genes: SLC19A1
   Evidence: PMID 11375437, 14770311
   MetaNetX MNXR95089

149. MAR03916
   5-methyl-THF [cytosol] → 5-methyl-THF [extracellular]
   Genes: FOLR1 or FOLR3
   MetaNetX MNXR95088 Closed in the default model.

150. MAR08745
   hydroxide [cytosol] + thiamin-P [mitochondria] → hydroxide [mitochondria] + thiamin-P [cytosol]
   MetaNetX MNXR104822 Closed in the default model.

151. Thiamine Monophosphate Transport in via Anion Antiport
   H2O [cytosol] + thiamin-P [extracellular] ⇌ H2O [extracellular] + thiamin-P [cytosol]
   Genes: SLC19A1
   Evidence: PMID 10542220, 14770311
   MetaNetX MNXR104822

152. Thiamine Monophosphate Transport, Mitochondrial
   H2O [mitochondria] + thiamin-P [cytosol] ⇌ H2O [cytosol] + thiamin-P [mitochondria]
   Evidence: PMID 12014993, 9755848
   MetaNetX MNXR104822

153. Hydroxyprogesterone Transport, Antiport
   20alpha-hydroxy-4-pregnen-3-one [extracellular] + hydroxide [cytosol] ⇌ 20alpha-hydroxy-4-pregnen-3-one [cytosol] + hydroxide [extracellular]
   Genes: SLC19A1
   Evidence: PMID 17687501

154. MAR07977
   20alpha-hydroxy-4-pregnen-3-one [cytosol] → 20alpha-hydroxy-4-pregnen-3-one [extracellular]
   MetaNetX MNXR95899 Closed in the default model.

155. Hydroxyprogesterone Transport, Active
   20alpha-hydroxy-4-pregnen-3-one [extracellular] + ATP [cytosol] + H2O [cytosol] + Na+ [extracellular] → 20alpha-hydroxy-4-pregnen-3-one [cytosol] + ADP [cytosol] + H+ [cytosol] + Na+ [cytosol] + Pi [cytosol]
   Evidence: PMID 14980004 Closed in the default model.

156. MAR07684
   folate [cytosol] + hydroxide [extracellular] → folate [extracellular] + hydroxide [cytosol]
   Genes: SLC19A1
   Evidence: PMID 9602167
   MetaNetX MNXR99613 Closed in the default model.

157. MAR05007
   folate [extracellular] → folate [cytosol]
   Genes: FOLR1 or FOLR3 or FOLR2
   Evidence: PMID 14739191, 14977409, 14998787, 16109384, 16171773, 16750224
   MetaNetX MNXR105408 Closed in the default model.

158. MAR05006
   folate [cytosol] → folate [mitochondria]
   Evidence: PMID 14739191, 14977409, 14998787, 16109384, 16171773, 16750224
   MetaNetX MNXR105408